AGORA2 Escherichia coli O104 H4 str 04 8351: Aminobenzoate degradation
Organism: Escherichia coli O104 H4 str 04 8351
4 reactions and 5 genes.

1. 4 hydroxybenzoate carboxy lyase phenol forming
   4-hydroxybenzoate + proton ⇌ Carbon dioxide + Phenol  (cytosol)
   Genes: EUDG_RS07565

2. 4-Nitrophenyl phosphate phosphohydrolase, EC 3.1.3.1, 3.1.3.2, 3.1.3.41
   4-nitrophenyl phosphate(2-) + Water → proton + hydrogenphosphate + 4-Hydroxynitrobenzene, p-Nitrophenol  (cytosol)
   Genes: EUDG_RS04615 or WP_001351506.1

3. ATP:anthranilate N-adenylyltransferase
   anthranilate + ATP ⇌ N-Adenylylanthranilate + Diphosphate  (cytosol)
   Genes: EUDG_RS05655

4. Acylamide aminohydrolase, EC 3.5.1.4
   Benzamide + Water → benzoate + Ammonium  (cytosol)
   Genes: EUDG_RS05265